One subsystem of Recon3D_consistent (saracardoso/Metabolic_Models), a genome-scale metabolic model of Homo sapiens: 5 reactions and 5 genes.
The model file names no subsystems; reactions are grouped by the subsystem or pathway that their identifiers have in BiGG, VMH, KEGG or MetaCyc, so a group may be only a fragment of its pathway.

1. Bilirubin Di-Glucuronide Production
   Bilirubin monoglucuronide + UDP-D-glucuronate → Bilirubin beta-diglucuronide + UDP  (endoplasmic reticulum)
   Genes: UGT1A8

2. Heme oxygenase 1, EC 1.14.99.3
   5 H+ + 3 NADPH + 3 O2 + Protoheme → Biliverdin cytosol + Carbon monoxide + Fe2+ + 3 H2O + 3 NADP+  (cytosol)
   Genes: HMOX1 or HMOX2

3. Nad(p)h biliverdin reductase, EC 1.3.1.24
   Biliverdin cytosol + H+ + NADPH → Bilirubin cytosol + NADP+  (cytosol)
   Genes: BLVRB or BLVRA

4. UDP-Glucuronosyltransferase 1-10 Precursor, Cytosol
   Bilirubin cytosol + UDP-D-glucuronate ⇌ Bilirubin monoglucuronide + UDP  (cytosol)

5. Nadh biliverdin reductase, EC 1.3.1.24
   Biliverdin cytosol + H+ + NADH → Bilirubin cytosol + NAD+  (cytosol)
   Genes: BLVRB or BLVRA

Genes: BLVRB, BLVRA, UGT1A8, HMOX1, HMOX2

Subsystem: Heme Degradation